One subsystem of GCA_014131695.1 (dienerlab/2026_strain_course), a genome-scale metabolic model of an organism or community that the file does not name: 3 reactions.

reaction | equation | compartment | EC | gene rule | PMID
ATP:D-fructose 6-phosphotransferase | ATP + D-Fructose => H+ + ADP + D-fructose-6-phosphate | cytosol | 2.7.1.4 | - | -
ATP:D-fructose 6-phosphotransferase | ATP + D-Fructose => H+ + ADP + 6-O-phosphonato-beta-D-fructofuranose | cytosol | 2.7.1.4 | - | -
ATP:D-fructose 6-phosphotransferase | ATP + FRUCTOSE => H+ + ADP + 6-O-phosphonato-beta-D-fructofuranose | cytosol | 2.7.1.4 | - | -

Subsystem: sucrose degradation I (sucrose phosphotransferase)